Cardiolipin Biosynthesis CL(14:0/18:2(9Z,12Z)/18:4(6Z,9Z,12Z,15Z)/20:2(11Z,14Z)) (SMP0201178, PW202871)

Organism: Homo sapiens
Category: Metabolic

Summary
Cardiolipin (CL) is an important component of the inner mitochondrial membrane where it constitutes about 20% of the total lipid composition. It is essential for the optimal function of numerous enzymes that are involved in mitochondrial energy metabolism (Wikipedia). Cardiolipin biosynthesis occurs mainly in the mitochondria, but there also exists an alternative synthesis route for CDP-diacylglycerol that takes place in the endoplasmic reticulum. This second route may supplement this pathway. All membrane-localized enzymes are coloured dark green in the image. First, dihydroxyacetone phosphate (or glycerone phosphate) from glycolysis is used by the cytosolic enzyme glycerol-3-phosphate dehydrogenase [NAD(+)] to synthesize sn-glycerol 3-phosphate. Second, the mitochondrial outer membrane enzyme glycerol-3-phosphate acyltransferase esterifies an acyl-group to the sn-1 position of sn-glycerol 3-phosphate to form 1-acyl-sn-glycerol 3-phosphate (lysophosphatidic acid or LPA). Third, the enzyme 1-acyl-sn-glycerol-3-phosphate acyltransferase converts LPA into phosphatidic acid (PA or 1,2-diacyl-sn-glycerol 3-phosphate) by esterifying an acyl-group to the sn-2 position of the glycerol backbone. PA is then transferred to the inner mitochondrial membrane to continue cardiolipin synthesis. Fourth, magnesium-dependent phosphatidate cytidylyltransferase catalyzes the conversion of PA into CDP-diacylglycerol. Fifth, CDP-diacylglycerol--glycerol-3-phosphate 3-phosphatidyltransferase synthesizes phosphatidylglycerophosphate (PGP). Sixth, phosphatidylglycerophosphatase and protein-tyrosine phosphatase dephosphorylates PGP to form phosphatidylglycerol (PG). Last, cardiolipin synthase catalyzes the synthesis of cardiolipin by transferring a phosphatidyl group from a second CDP-diacylglycerol to PG. It requires a divalent metal cation cofactor.

Proteins
Glycerol-3-phosphate dehydrogenase [NAD(+)], cytoplasmic (GPD1, P21695); 1-Acyl-sn-glycerol-3-phosphate acyltransferase epsilon (AGPAT5, Q9NUQ2); Phosphatidate cytidylyltransferase 2 (CDS2, O95674); CDP-diacylglycerol--glycerol-3-phosphate 3-phosphatidyltransferase, mitochondrial (PGS1, Q32NB8); Phosphatidylglycerophosphatase and protein-tyrosine phosphatase 1 (PTPMT1, Q8WUK0); Cardiolipin synthase (CRLS1, Q9UJA2); Glycerol-3-phosphate acyltransferase

Genes in the diagram
GPAM

Metabolites
CDP-DG(14:0/18:2(9Z,12Z)); Coenzyme A; Cytidine monophosphate; Cytidine triphosphate; Dihydroxyacetone phosphate; Glycerol 3-phosphate; Hydrogen Ion; Linoleoyl-CoA; LysoPA(14:0/0:0); NAD; NADH; PA(14:0/18:2(9Z,12Z)); PG(16:0/16:0); PGP(14:0/18:2(9Z,12Z)); Phosphate; Pyrophosphate; Tetradecanoyl-CoA ; Water

Reactions among these elements
1. Dihydroxyacetone phosphate + NADH => Glycerol 3-phosphate + NAD; catalyst: Glycerol-3-phosphate dehydrogenase [NAD(+)], cytoplasmic (GPD1)
2. CDP-DG(14:0/18:2(9Z,12Z)) + Glycerol 3-phosphate => PGP(14:0/18:2(9Z,12Z)) + Cytidine monophosphate; catalyst: CDP-diacylglycerol--glycerol-3-phosphate 3-phosphatidyltransferase, mitochondrial
3. Tetradecanoyl-CoA  + Glycerol 3-phosphate => Coenzyme A + LysoPA(14:0/0:0); catalyst: Glycerol-3-phosphate acyltransferase (GPAM), glycerol-3-phosphate acyltransferase
4. LysoPA(14:0/0:0) + Linoleoyl-CoA => Coenzyme A + PA(14:0/18:2(9Z,12Z)); catalyst: 1-Acyl-sn-glycerol-3-phosphate acyltransferase epsilon

References
PMID 16678169, PMID 21173190, PMID 22409430, PMID 16460752, PMID 24549054, PMID 7772607, PMID 14702039, PMID 17974005